2025-01-08_Scott_draft-model-from-KBase_PHB_Michelle (C-CoMP-STC/GEM-mit1002): Pentose and glucuronate interconversions
Organism: an organism or community that the file does not name
13 reactions and 6 genes.
The model file names no subsystems; reactions are grouped by the subsystem or pathway that their identifiers have in BiGG, VMH, KEGG or MetaCyc, so a group may be only a fragment of its pathway.

1. 5-Dehydro-4-deoxy-D-glucuronate ketol-isomerase (rxn03043_c0), EC 5.3.1.17
   5-Dehydro-4-deoxy-D-glucuronate ⇌ 2,5-Diketo-3-deoxy-D-gluconate  (cytosol)
   Genes: 2341_gene

2. 2-Dehydro-3-deoxy-D-gluconate:NAD+ 5-oxidoreductase (rxn01124_c0), EC 1.1.1.125, 1.1.1.127
   NAD + 2-keto-3-deoxygluconate ⇌ NADH + H+ + 2,5-Diketo-3-deoxy-D-gluconate  (cytosol)
   Genes: 2340_gene

3. UTP:alpha-D-glucose-1-phosphate uridylyltransferase (rxn00213_c0), EC 2.7.7.9
   UTP + Glucose-1-phosphate → PPi + UDP-glucose  (cytosol)
   Genes: 956_gene

4. D-Galacturonate aldose-ketose-isomerase (rxn01457_c0), EC 5.3.1.12
   D-Galacturonate ⇌ D-Tagaturonate  (cytosol)
   Genes: 2347_gene

5. D-Galacturonate aldose-ketose-isomerase (rxn15293_c0), EC 5.3.1.12
   galacturonate ⇌ D-Tagaturonate  (cytosol)
   Genes: 2347_gene

6. D-altronate hydro-lyase (2-dehydro-3-deoxy-D-gluconate-forming) (rxn01122_c0), EC 4.2.1.7
   D-Altronate → H2O + 2-keto-3-deoxygluconate  (cytosol)
   Genes: 2346_gene

7. D-Mannonate:NAD+ 5-oxidoreductase (rxn01775_c0), EC 1.1.1.57
   NAD + D-Mannonate ⇌ NADH + H+ + D-Fructuronate  (cytosol)
   Genes: 2348_gene

8. D-glucuronate aldose-ketose-isomerase (rxn01080_c0), EC 5.3.1.12
   Glucuronate ⇌ D-Fructuronate  (cytosol)
   Genes: 2347_gene

9. 2,5-dioxopentanoate:NADP+ 5-oxidoreductase (rxn00196_c0), EC 1.2.1.26, 1.2.1.3
   H2O + NADP + 2,5-Dioxopentanoate → NADPH + 2-Oxoglutarate + 2 H+  (cytosol)

10. L-Gulonate:NAD+ 3-oxidoreductase (rxn01913_c0), EC 1.1.1.45
   NAD + Gulonate → NADH + H+ + 3-Dehydro-L-gulonate  (cytosol)

11. D-xylose:NAD+ 1-oxidoreductase (rxn01041_c0), EC 1.1.1.121, 1.1.1.175
   NAD + Xylose → NADH + H+ + D-Xylonolactone  (cytosol)

12. D-mannonate hydro-lyase (rxn03885_c0), EC 4.2.1.8
   D-Mannonate → H2O + 2-keto-3-deoxygluconate  (cytosol)

13. L-Gulonate:NADP+ 6-oxidoreductase (rxn01079_c0), EC 1.1.1.19
   NADP + Gulonate → NADPH + H+ + Glucuronate  (cytosol)

Genes: 2341_gene, 956_gene, 2340_gene, 2347_gene, 2346_gene, 2348_gene